Peptidoglycan biosynthesis in Lachnospiraceae bacterium UBA7096 (metagenomic species pangenome msp_0745)
Subsystem of Gut microbiome atlas model msp_0745, a genome-scale metabolic model of Lachnospiraceae bacterium UBA7096 (metagenomic species pangenome msp_0745). It holds 8 reactions.
The model file names no subsystems; reactions are grouped by the subsystem or pathway that their identifiers have in BiGG, VMH, KEGG or MetaCyc, so a group may be only a fragment of its pathway.

1. UDP-N-acetylmuramoyl-L-alanyl-D-glutamyl-L-lysine:alanyl-D-alanine (rxn03140), EC 6.3.2.10
   ATP + Ala-Ala + UDP-N-acetylmuramoyl-L-alanyl-D-glutamyl-L-lysine → ADP + Phosphate + H+ + UDP-N-acetylmuramoyl-L-alanyl-D-glutamyl-L-lysyl-D-alanyl-D-alanine  (cytosol)

2. UDP-N-acetylmuramoyl-L-alanyl-D-glutamyl-L-lysine:alanyl-D-alanine (rxn03141), EC 6.3.2.10
   ATP + Ala-Ala + UDP-N-acetylmuramoyl-L-alanyl-gamma-D-glutamyl-L-lysine → ADP + Phosphate + H+ + UDPMurAc(oyl-L-Ala-D-gamma-Glu-L-Lys-D-Ala-D-Ala)  (cytosol)

3. UDPMurAc(oyl-L-Ala-D-gamma-Glu-L-Lys-D-Ala-D-Ala):undecaprenyl- (rxn03903), EC 2.7.8.13
   Undecaprenylphosphate + UDPMurAc(oyl-L-Ala-D-gamma-Glu-L-Lys-D-Ala-D-Ala) ⇌ UMP + MurAc(oyl-L-Ala-D-gamma-Glu-L-Lys-D-Ala-D-Ala)-diphospho- undecaprenol  (cytosol)

4. UDPMurAc(oyl-L-Ala-D-gamma-Glu-L-Lys-D-Ala-D-Ala):undecaprenyl- (rxn03904), EC 2.7.8.13
   Undecaprenylphosphate + UDP-N-acetylmuramoyl-L-alanyl-D-glutamyl-6-carboxy-L-lysyl-D-alanyl- D-alanine ⇌ UMP + Undecaprenyl-diphospho-N-acetylmuramoyl-L-alanyl-D-glutamyl-meso-2-6-diaminopimeloyl-D-alanyl-D-alanine  (cytosol)

5. UDP-N-acetylglucosamine-N-acetylmuramyl-(pentapeptide)pyrophosphoryl-undecaprenol N-acetylglucosamine transferase (rxn03408), EC 2.4.1.227
   UDP-N-acetylglucosamine + Undecaprenyl-diphospho-N-acetylmuramoyl-L-alanyl-D-glutamyl-meso-2-6-diaminopimeloyl-D-alanyl-D-alanine ⇌ UDP + Undecaprenyl-diphospho-N-acetylmuramoyl--N-acetylglucosamine-L-ala-D-glu-meso-2-6-diaminopimeloyl-D-ala-D-ala  (cytosol)

6. UDP-N-acetylglucosamine-N-acetylmuramyl-(pentapeptide)pyrophosphoryl-undecaprenol N-acetylglucosamine transferase (rxn03933), EC 2.4.1.227
   UDP-N-acetylglucosamine + MurAc(oyl-L-Ala-D-gamma-Glu-L-Lys-D-Ala-D-Ala)-diphospho- undecaprenol ⇌ UDP + Undecaprenyl-diphospho-N-acetylmuramoyl-(N-acetylglucosamine)-L-alanyl-gamma-D-glutamyl-L-lysyl-D-alanyl-D-alanine  (cytosol)

7. Undecaprenyl-diphospho-N-acetylmuramoyl-(N-acetylglucosamine)- (rxn03407), EC 6.3.1.2
   ATP + NH3 + Undecaprenyl-diphospho-N-acetylmuramoyl-(N-acetylglucosamine)-L-alanyl-gamma-D-glutamyl-L-lysyl-D-alanyl-D-alanine → ADP + Phosphate + H+ + Undecaprenyl-diphospho-N-acetylmuramoyl-(N-acetylglucosamine)-L-alanyl-D-isoglutaminyl-L-lysyl-D-alanyl-D-alanine  (cytosol)

8. Undecaprenyl-diphosphate phosphohydrolase (rxn03901), EC 3.6.1.27
   H2O + Bactoprenyl diphosphate → Phosphate + H+ + Undecaprenylphosphate  (cytosol)